One subsystem of 566.7 (emmamglass/ProbioticsAndWomensHealth), a genome-scale metabolic model of Pseudescherichia vulneris: 40 reactions and 50 genes.
The model file names no subsystems; reactions are grouped by the subsystem or pathway that their identifiers have in BiGG, VMH, KEGG or MetaCyc, so a group may be only a fragment of its pathway.
Gene identifiers with a prefix, such as eas:Entas_2636, appear to be sequence matches in KEGG and can belong to other species.

- D-Cysteine + H2O -> NH3 + Pyruvate + H+ + H2S in the cytosol. D-Cysteine Desulfhydrase (EC 4.4.1.15), encoded by eas:Entas_2636.
- L-Cystine + H2O <-> Thiocysteine + NH3 + Pyruvate in the cytosol. L-Cystine L-Cysteine-Lyase (Deaminating) (EC 4.4.1.1, 4.4.1.8), encoded by tta:Theth_1508 or ear:CCG33289 or cem:LH23_15170 or enr:H650_10525.
- Sulfite + Mercaptopyruvate <-> Pyruvate + H2S2O3 in the cytosol. 3-Mercaptopyruvate:cyanide sulfurtransferase (EC 2.8.1.2), encoded by afri:E3E15_07200 or esh:C1N69_16865.
- L-Cysteate + H2O <-> NH3 + Pyruvate + Sulfite in the cytosol. L-cysteate bisulfite-lyase (deaminating) (EC 4.4.1.25), encoded by ebc:C2U52_04905.
- O-Acetyl-L-serine + H2S2O3 <-> S-sulfocysteine + Acetate + H+ in the cytosol. O3-Acetyl-L-serine acetate-lyase (adding hydrogen sulfide) (EC 2.5.1.47, 2.5.1.48), encoded by enc:ECL_03749.
- O-Acetyl-L-homoserine + H2S -> Acetate + Homocysteine in the cytosol. O-Acetyl-L-Homoserine:Hydrogen Sulfide S-(3-Amino-3-Carboxypropyl)Transferase (EC 2.5.1.49, 4.2.99.10), encoded by mgy:MGMSRv2__0393.
- Homocysteine + 5-Methyltetrahydropteroyltri-L-glutamate -> Tetrahydropteroyltri-L-glutamate + L-Methionine in the cytosol. 5-Methyltetrahydropteroyltriglutamate---Homocysteine S-Methyltransferase (EC 2.1.1.14), encoded by kor:AWR26_24055 or ern:BFV67_10490 or pcv:BCS7_07315.
- H2O + ATP + L-Methionine -> Phosphate + PPi + S-Adenosyl-L-methionine + H+ in the cytosol. Methionine Adenosyltransferase (EC 2.5.1.6), encoded by kpn:KPN_03375.
- DNA cytosine + S-Adenosyl-L-methionine <-> DNA 5-methylcytosine + S-Adenosyl-homocysteine + H+ in the cytosol. DNA (cytosine-5-)-methyltransferase (EC 2.1.1.37), encoded by amij:EQM06_00700 or dit:C3V38_08255 or echg:FY206_05140 or plh:VT85_23895 or enr:H650_09455 or kll:BJF97_11965 or yre:HEC60_08985.
- H2O + S-Adenosyl-homocysteine <-> S-Ribosylhomocysteine + Adenine in the cytosol. S-Adenosyl-L-homocysteine homocysteinylribohydrolase (EC 3.2.2.9), encoded by enf:AKI40_4130.
- methylthioribose-1-phosphate + Adenine -> Phosphate + 5-Methylthioadenosine in the cytosol. S-Methyl-5'-Thioadenosine:Phosphate S-Methyl-5-Thio-Alpha-D-Ribosyl-Transferase (EC 2.4.2.28), encoded by thef:E1B22_09150.
- S-Adenosylmethioninamine + Putrescine <-> 5-Methylthioadenosine + Spermidine + H+ in the cytosol. Putrescine Aminopropyltransferase (EC 2.5.1.16), encoded by eae:EAE_11425.
- Spermine + H+ + 5-Methylthioadenosine <-> Spermidine + S-Adenosylmethioninamine in the cytosol. S-Adenosylmethioninamine:Spermidine 3-Aminopropyltransferase (EC 2.5.1.16, 2.5.1.22), encoded by eae:EAE_11425.
- H2O + 5-Methylthioadenosine <-> Adenine + 5-Methylthio-D-ribose in the cytosol. 5'-methylthioadenosine nucleosidase (EC 3.2.2.16, 3.2.2.9), encoded by enf:AKI40_4130.
- 5-Methylthio-D-ribose + ATP -> ADP + H+ + methylthioribose-1-phosphate in the cytosol. ATP:S5-methyl-5-thio-D-ribose 1-phosphotransferase (EC 2.7.1.100), encoded by kor:AWR26_18215.
- methylthioribose-1-phosphate <-> methylthioribulose-1-phosphate in the cytosol. 5-Methylthio-5-deoxy-D-ribose-1-phosphate ketol-isomerase (EC 5.3.1.23), encoded by end:A4308_09890.
- methylthioribulose-1-phosphate -> 2,3-diketo5-methylthio-1-phosphopentane + H2O in the cytosol. S-Methyl-5-thio-D-ribulose-1-phosphate hydro-lyase (EC 4.2.1.109), encoded by enf:AKI40_2095.
- 2,3-diketo5-methylthio-1-phosphopentane + H2O -> Phosphate + 1,2-dihydroxy-3-keto-5-methylthiopentene in the cytosol. 5-(Methylthio)-2,3-Dioxopentyl-Phosphate Phosphohydrolase (Isomerizing) (EC 3.1.3.77), encoded by enl:A3UG_06110.
- 1,2-dihydroxy-3-keto-5-methylthiopentene + O2 -> 4-methylthio 2-oxobutyrate + Formate + 2 H+ in the cytosol. 1,2-Dihydroxy-5-(Methylthio)Pent-1-En-3-One:Oxygen Oxidoreductase (EC 1.13.11.54), encoded by echg:FY206_07210.
- L-Glutamate + 4-methylthio 2-oxobutyrate <-> 2-Oxoglutarate + L-Methionine in the cytosol. 2-keto-4-methylthiobutyrate transamination (EC 2.6.1.5, 2.6.1.57), encoded by eas:Entas_0293.
- 2-Oxoglutarate + L-Cysteate <-> L-Glutamate + 3-Sulfopyruvate in the cytosol. L-Cysteate:2-oxoglutarate aminotransferase (EC 2.6.1.1), encoded by kom:HR38_14620.
- 3-Sulfinoalanine + 2-Oxoglutarate <-> 3-Sulfinopyruvate + L-Glutamate in the cytosol. 3-Sulfino-L-Alanine:2-Oxoglutarate Aminotransferase (EC 2.6.1.1), encoded by kom:HR38_14620.
- L-Glutamate + Mercaptopyruvate <-> 2-Oxoglutarate + L-Cysteine in the cytosol. CGT (EC 2.6.1.1, 2.6.1.3), encoded by kom:HR38_14620.
- H2O + L-Cysteine -> NH3 + Pyruvate + H+ + H2S in the cytosol. L-Cysteine Hydrogen-Sulfide-Lyase (Deaminating; Pyruvate-Forming) (EC 4.1.99.1, 4.4.1.1, 4.4.1.28), encoded by tta:Theth_1508 or mig:Metig_0767 or ear:CCG33289 or cem:LH23_15170 or enr:H650_10525.
- H2S + O-Acetyl-L-serine -> Acetate + L-Cysteine in the cytosol. Cysteine Synthase (EC 2.5.1.47, 2.5.1.65), encoded by chel:AL346_18105 or pfla:Pflav_073950 or ahn:NCTC12129_01408 or eclz:LI64_05170.
- L-Cysteine + O-Acetyl-L-homoserine -> Acetate + H+ + Cystathionine in the cytosol. O-Acetyl-L-Homoserine Succinate-Lyase (Adding Cysteine) (EC 2.5.1.48), encoded by ksa:C813_14830.
- L-Cysteine + O-Succinyl-L-homoserine -> Succinate + H+ + (2R)-2-azaniumyl-4-{[(2R)-2-azaniumyl-2-carboxylatoethyl]sulfanyl}butanoate in the cytosol. O-Succinylhomoserine (Thiol)-Lyase (EC 2.5.1.48, 4.2.99.9), encoded by ksa:C813_14830.
- (2R)-2-azaniumyl-4-{[(2R)-2-azaniumyl-2-carboxylatoethyl]sulfanyl}butanoate + H2O -> NH3 + Pyruvate + Homocysteine in the cytosol. Beta-cystathionase (EC 4.4.1.8), encoded by tta:Theth_1508 or ear:CCG33289 or cem:LH23_15170.
- 5-Methyltetrahydrofolate + Homocysteine <-> L-Methionine + Tetrahydrofolate in the cytosol. 5-Methyltetrahydrofolate:L-homocysteine S-methyltransferase (EC 2.1.1.13), encoded by daa:AKL17_2636 or kin:AB182_23640.
- H2O + L-Methionine + trdox <-> L-Methionine S-oxide + trdrd in the cytosol. L-methionine:oxidized-thioredoxin S-oxidoreductase (EC 1.8.4.13, 1.8.4.14), encoded by ekb:BFV64_13600.
- S-Adenosyl-L-methionine + Homocysteine -> S-Adenosyl-homocysteine + L-Methionine + H+ in the cytosol. S-Adenosyl-L-methionine:L-homocysteine S-methyltransferase (EC 2.1.1.10), encoded by krd:A3780_01510.
- (2R)-3-Sulfolactate + NAD <-> 3-Sulfopyruvate + NADH + H+ in the cytosol. (R)-2-hydroxyacid:NAD+ oxidoreductase (EC 1.1.1.272, 1.1.1.337), encoded by mety:MRY16398_05400.
- S-Ribosylhomocysteine -> N-(3-Oxododecanoyl)homoserine lactone + Homocysteine in the cytosol. S-(5-deoxy-D-ribos-5-yl)-L-homocysteine homocysteine-lyase[(4S)-4,5-dihydroxypentan-2,3-dione-forming] (EC 4.4.1.21), encoded by cro:ROD_31241.
- S-Adenosyl-L-methionine + H+ -> CO2 + S-Adenosylmethioninamine in the cytosol. Adenosylmethionine Decarboxylase (EC 4.1.1.50), encoded by yre:HEC60_21795.
- L-Serine <-> Dehydroalanine + H2O in the cytosol. L-Serine hydro-lyase (deaminating) (EC 4.3.1.17), encoded by rpln:B1209_09585 or ent:Ent638_3250.
- 3-Mercaptolactate + NAD <-> Mercaptopyruvate + NADH + H+ in the cytosol. 3-Mercaptolactate:NAD+ oxidoreductase (EC 1.1.1.27), encoded by ksa:C813_04010.
- Acetyl-CoA + L-Serine <-> CoA + O-Acetyl-L-serine in the cytosol. Serine Acetyltransferase (EC 2.3.1.30), encoded by kpn:KPN_03951 or rha:RHA1_ro05440.
- Succinyl-CoA + L-Homoserine -> CoA + O-Succinyl-L-homoserine in the cytosol. Homoserine O-Succinyltransferase (EC 2.3.1.46), encoded by mety:MRY16398_53510.
- O-Succinyl-L-homoserine + H2O -> NH3 + Succinate + H+ + 2-Oxobutyrate in the cytosol. METBALT-RXN (EC 2.5.1.48, 4.3.1.-), encoded by ksa:C813_14830.
- Acetyl-CoA + L-Homoserine -> CoA + O-Acetyl-L-homoserine in the cytosol. Acetyl-CoA:L-homoserine O-acetyltransferase (EC 2.3.1.31), encoded by mety:MRY16398_53510.

Genes: kpn:KPN_03375, kor:AWR26_24055, ern:BFV67_10490, pcv:BCS7_07315, echg:FY206_07210, eas:Entas_2636, amij:EQM06_00700, dit:C3V38_08255, echg:FY206_05140, plh:VT85_23895, enr:H650_09455, kll:BJF97_11965, yre:HEC60_08985, cro:ROD_31241, daa:AKL17_2636, kin:AB182_23640, eas:Entas_0293, tta:Theth_1508, mig:Metig_0767, ear:CCG33289, cem:LH23_15170, enr:H650_10525, rpln:B1209_09585, ent:Ent638_3250, enc:ECL_03749, end:A4308_09890, ksa:C813_04010, mgy:MGMSRv2__0393, chel:AL346_18105, pfla:Pflav_073950, ahn:NCTC12129_01408, eclz:LI64_05170, afri:E3E15_07200, esh:C1N69_16865, kpn:KPN_03951, rha:RHA1_ro05440, enl:A3UG_06110, eae:EAE_11425, yre:HEC60_21795, ekb:BFV64_13600, ksa:C813_14830, enf:AKI40_2095, mety:MRY16398_53510, krd:A3780_01510, kor:AWR26_18215, mety:MRY16398_05400, ebc:C2U52_04905, thef:E1B22_09150, enf:AKI40_4130, kom:HR38_14620

Subsystem: Cysteine and methionine metabolism